Pathway: Histidine metabolism - Cutibacterium acnes HL096PA1
KEGG pathway pach00340
Organism: Cutibacterium acnes HL096PA1 (Prokaryotes > Bacteria > Actinomycetota > Cutibacterium)
Projected from a reference pathway through KEGG orthologs, so not all of it need apply to this organism.
Class: Metabolism > Amino acid metabolism

[Histidine biosynthesis, PRPP => histidine (module M00026, complete in this genome)]
(1) 5-Phospho-alpha-D-ribose 1-diphosphate <=> 1-(5-Phospho-D-ribosyl)-ATP. 1-(5-Phospho-D-ribosyl)-ATP + Diphosphate <=> ATP + 5-Phospho-alpha-D-ribose 1-diphosphate (R01071, EC 2.4.2.17). Catalysed by ATP phosphoribosyltransferase: PAGK_0765.
(2) 1-(5-Phospho-D-ribosyl)-ATP => Phosphoribosyl-AMP. 1-(5-Phospho-D-ribosyl)-ATP + H2O <=> Phosphoribosyl-AMP + Diphosphate (R04035, EC 3.6.1.31). Catalysed by phosphoribosyl-ATP pyrophosphohydrolase: PAGK_0764.
(3) Phosphoribosyl-AMP => 5-(5-Phospho-D-ribosylaminoformimino)-1-(5-phosphoribosyl)-imidazole-4-carboxamide. Phosphoribosyl-AMP + H2O <=> 5-(5-Phospho-D-ribosylaminoformimino)-1-(5-phosphoribosyl)-imidazole-4-carboxamide (R04037, EC 3.5.4.19). Catalysed by phosphoribosyl-AMP cyclohydrolase: PAGK_1027.
(4) 5-(5-Phospho-D-ribosylaminoformimino)-1-(5-phosphoribosyl)-imidazole-4-carboxamide <=> N-(5'-Phospho-D-1'-ribulosylformimino)-5-amino-1-(5''-phospho-D-ribosyl)-4-imidazolecarboxamide (R04640, EC 5.3.1.16). Catalysed by phosphoribosyl isomerase A: PAGK_0997.
(5) N-(5'-Phospho-D-1'-ribulosylformimino)-5-amino-1-(5''-phospho-D-ribosyl)-4-imidazolecarboxamide => D-erythro-1-(Imidazol-4-yl)glycerol 3-phosphate. N-(5'-Phospho-D-1'-ribulosylformimino)-5-amino-1-(5''-phospho-D-ribosyl)-4-imidazolecarboxamide + L-Glutamine <=> D-erythro-1-(Imidazol-4-yl)glycerol 3-phosphate + 1-(5'-Phosphoribosyl)-5-amino-4-imidazolecarboxamide + L-Glutamate (R04558, EC 4.3.2.10). Catalysed by imidazole glycerol-phosphate synthase subunit HisF: PAGK_0805; imidazole glycerol-phosphate synthase subunit HisH: PAGK_0998.
(6) D-erythro-1-(Imidazol-4-yl)glycerol 3-phosphate => 3-(Imidazol-4-yl)-2-oxopropyl phosphate. D-erythro-1-(Imidazol-4-yl)glycerol 3-phosphate <=> 3-(Imidazol-4-yl)-2-oxopropyl phosphate + H2O (R03457, EC 4.2.1.19). Catalysed by imidazoleglycerol-phosphate dehydratase: PAGK_0999.
(7) 3-(Imidazol-4-yl)-2-oxopropyl phosphate <=> L-Histidinol phosphate. L-Histidinol phosphate + 2-Oxoglutarate <=> 3-(Imidazol-4-yl)-2-oxopropyl phosphate + L-Glutamate (R03243, EC 2.6.1.9). Catalysed by histidinol-phosphate aminotransferase: PAGK_0031, PAGK_1000.
(8) L-Histidinol phosphate => L-Histidinol. L-Histidinol phosphate + H2O <=> L-Histidinol + Orthophosphate (R03013, EC 3.1.3.15). Catalysed by histidinol-phosphatase: PAGK_0883.
(9) L-Histidinol => L-Histidinal. L-Histidinol + NAD+ <=> L-Histidinal + NADH + H+ (R03012, EC 1.1.1.23). Catalysed by histidinol dehydrogenase: PAGK_1001.
(10) L-Histidinal => L-Histidine. L-Histidinal + H2O + NAD+ <=> L-Histidine + NADH + H+ (R01163, EC 1.1.1.23). Catalysed by histidinol dehydrogenase: PAGK_1001.

[Histidine degradation, histidine => N-formiminoglutamate => glutamate (module M00045, partly present)]
(1) L-Histidine => Urocanate. L-Histidine <=> Urocanate + Ammonia (R01168, EC 4.3.1.3). Catalysed by histidine ammonia-lyase: PAGK_2067.
(2) Urocanate => 4-Imidazolone-5-propanoate. 4-Imidazolone-5-propanoate <=> Urocanate + H2O (R02914, EC 4.2.1.49). Catalysed by urocanate hydratase: PAGK_2063.
(3) 4-Imidazolone-5-propanoate => N-Formimino-L-glutamate. 4-Imidazolone-5-propanoate + H2O <=> N-Formimino-L-glutamate (R02288, EC 3.5.2.7). Catalysed by imidazolonepropionase: PAGK_2066.
(4) N-Formimino-L-glutamate => N-Formyl-L-glutamate. Reaction R02286. No gene is listed for this step.
(5) N-Formyl-L-glutamate => L-Glutamate. Reaction R00525. No gene is listed for this step.

[Further reactions]
- N-Methylhistamine => Methylimidazole acetaldehyde. N-Methylhistamine + H2O + Oxygen <=> Methylimidazole acetaldehyde + Ammonia + Hydrogen peroxide (R04674, EC 1.4.3.4). Catalysed by monoamine oxidase: PAGK_0281.

[Modules complete in this genome]
- Histidine biosynthesis, PRPP => histidine (M00026)
